One subsystem of modelPOA (euba/BacArena), a genome-scale metabolic model of Pseudomonas aeruginosa PAO1: 5 reactions and 10 genes.

1. S-Adenosyl-L-homocysteine hydrolase
   H2O + S-Adenosyl-L-homocysteine <-> Adenosine + L-Homocysteine
   Genes: sahH [PA0432]

2. Dihydrofolate:NADP+ oxidoreductase
   NADP+ + Dihydrofolate <-> NADPH + Folic acid
   Genes: folA [PA0350]

3. O-Phospho-4-hydroxy-L-threonine:2-oxoglutarate aminotransferase
   O-Phospho-4-hydroxy-L-threonine + 2-Oxoglutarate <-> 2-Oxo-3-hydroxy-4-phosphobutanoate + L-Glutamate
   Genes: serC [PA3167]

4. (S)-3-Hydroxyisobutyryl-CoA hydro-lyase
   H2O + 2-Methylprop-2-enoyl-CoA -> (S)-3-Hydroxyisobutyryl-CoA
   Genes: faoA [PA3014] or liuC [PA2013] or PA0744 or PA1748 or PA1821

5. TRDR
   H+ + NADPH + Oxidized thioredoxin -> NADP+ + Reduced thioredoxin
   Genes: trxB2 [PA0849] or trxB1 [PA2616]

Subsystem: Streptomycin biosynthesis